One subsystem of Model Exported from COBRA Toolbox (emilpaulitz/PCM), a genome-scale metabolic model of Arabidopsis thaliana: 4 reactions and 5 genes.

1. PRAM_GAR lygase, EC 6.3.4.13
   Adenosine 5-triphosphate + Glycine + 5-phospho-beta-D-ribosylaminium -> Adenosine 5-diphosphate + Orthophosphate + H+, proton + 5-phosphoribosylglycineamide  (chloroplast)
   Genes: KIW84_024242

2. 5-phosphoribosylamine:diphosphate phospho-alpha-D-ribosyltransferase (glutamate-amidating), EC 2.4.2.14
   Diphosphate, Pyrophosphate + Glutamate + 5-phospho-beta-D-ribosylaminium <-> H2O, water + Glutamine + 5-Phosphoribosyl 1-pyrophosphate  (chloroplast)
   Genes: KIW84_050105 or KIW84_074160 or lcl_JAMSHJ010000005.1_prot_KAI5402360.1_153

3. FGAM_L-glutamate amido-ligase, EC 6.3.5.3
   H2O, water + Adenosine 5-triphosphate + Glutamine + 5-phosphoribosyl-formylglycinamide -> Adenosine 5-diphosphate + Orthophosphate + Glutamate + H+, proton + 5-phosphoribosyl-N-formyl glycineamidine  (chloroplast)

4. 2-Formamido-5-phospo-ribosyl acetamide cyclo-ligase, EC 6.3.3.1
   Adenosine 5-triphosphate + 5-phosphoribosyl-N-formyl glycineamidine -> Adenosine 5-diphosphate + Orthophosphate + H+, proton + 5-Aminoimidazole ribonucleotide  (chloroplast)
   Genes: KIW84_071247

Subsystem: MetaCyc:5-aminoimidazole ribonucleotide biosynthesis I